phospholipid biosynthesis CL(15:0cyclo/16:1(9Z)/17:0cycw7c/15:0cyclo) (PW001133)

Organism: Escherichia coli K-12 MG1655
Source: ECMDB

Reactions of these enzymes among the pathway's metabolites:
1. Dihydroxyacetone phosphate + Hydrogen Ion + NADPH => NADP + Glycerol 3-phosphate; enzyme: Glycerol-3-phosphate dehydrogenase [NAD(P)+] (gpsA)
2. DG(19:1(9Z)/18:1(9Z)/0:0) + Hydrogen Ion + Cytidine triphosphate => Pyrophosphate + CDP-DG(19:1(9Z)/18:1(9Z)); enzyme: Phosphatidate cytidylyltransferase (cdsA)
3. CDP-DG(19:1(9Z)/18:1(9Z)) + Glycerol 3-phosphate => Hydrogen Ion + Cytidine monophosphate + PGP(18:1(9Z)/18:1(9Z)); enzyme: CDP-diacylglycerol--glycerol-3-phosphate 3-phosphatidyltransferase (pgsA)
4. CDP-DG(19:1(9Z)/18:1(9Z)) + Glycerol 3-phosphate => PGP(16:0/16:0) + Cytidine monophosphate + Hydrogen Ion; enzyme: CDP-diacylglycerol--glycerol-3-phosphate 3-phosphatidyltransferase (pgsA)
5. PGP(16:0/16:0) + Water => PG(15:0/16:1) + Phosphate; enzyme: Phosphatidylglycerophosphatase A (pgpA), Phosphatidylglycerophosphatase B (pgpB)
6. CDP-DG(19:1(9Z)/18:1(9Z)) + L-Serine => PS(17:0/16:0) + Cytidine monophosphate + Hydrogen Ion; enzyme: CDP-diacylglycerol--serine O-phosphatidyltransferase (pssA)

Proteins:
1-acyl-sn-glycerol-3-phosphate acyltransferase (plsC, b3018, P26647); Acyl carrier protein (acpP, b1094, P0A6A8); CDP-diacylglycerol--glycerol-3-phosphate 3-phosphatidyltransferase (pgsA, b1912, P0ABF8); CDP-diacylglycerol--serine O-phosphatidyltransferase (pssA, b2585, P23830); Cardiolipin synthase C (clsC, b1046, P75919); Glycerol-3-phosphate acyltransferase (plsB, b4041, P0A7A7); Glycerol-3-phosphate dehydrogenase [NAD(P)+] (gpsA, b3608, P0A6S7); Phosphatidate cytidylyltransferase (cdsA, b0175, P0ABG1); Phosphatidylglycerophosphatase A (pgpA, b0418, P18200); Phosphatidylglycerophosphatase B (pgpB, b1278, P0A924); Phosphatidylserine decarboxylase proenzyme (psd, b4160, P0A8K1)

Metabolites:
CDP-DG(19:1(9Z)/18:1(9Z)); CL(15:0cyclo/16:1(9Z)/17:0cycw7c/15:0cyclo); Carbon dioxide; Coenzyme A; Cytidine monophosphate; Cytidine triphosphate; DG(19:1(9Z)/18:1(9Z)/0:0); Dihydroxyacetone phosphate; Ethanolamine; Glycerol 3-phosphate; Hydrogen ion; L-Serine; LPA(18:1(9Z)/0:0); NADP; NADPH; Octadecenoyl-CoA (N-C18:1CoA); PE(15:0/17:0cycw7c); PG(15:0/16:1); PGP(16:0/16:0); PGP(18:1(9Z)/18:1(9Z)); PS(17:0/16:0); PS(19:iso/18:1(9Z)); Phosphate; Pyrophosphate; Stearoyl-CoA; Water